# Pancreatic lipase-related protein 2 (gene PNLIPRP2, UniProt P54317, HMDBP00245, locus 10q25.3); also called PL-RP2, Galactolipase (part 20 of 28)

Organism: Homo sapiens

## Associated metabolites
TG(24:1(15Z)/18:2(9Z,12Z)/20:5(5Z,8Z,11Z,14Z,17Z)); TG(24:1(15Z)/18:2(9Z,12Z)/22:5(7Z,10Z,13Z,16Z,19Z)); TG(24:1(15Z)/18:2(9Z,12Z)/22:6(4Z,7Z,10Z,13Z,16Z,19Z)); TG(24:1(15Z)/18:2(9Z,12Z)/O-18:0); TG(24:1(15Z)/18:3(6Z,9Z,12Z)/24:1(15Z)); TG(24:1(15Z)/18:3(6Z,9Z,12Z)/18:2(9Z,12Z)); TG(24:1(15Z)/18:3(6Z,9Z,12Z)/18:3(6Z,9Z,12Z)); TG(24:1(15Z)/18:3(6Z,9Z,12Z)/20:2n6); TG(24:1(15Z)/18:3(6Z,9Z,12Z)/20:3n6); TG(24:1(15Z)/18:3(6Z,9Z,12Z)/20:4(5Z,8Z,11Z,14Z)); TG(24:1(15Z)/18:3(6Z,9Z,12Z)/22:2(13Z,16Z)); TG(24:1(15Z)/18:3(6Z,9Z,12Z)/22:4(7Z,10Z,13Z,16Z)); TG(24:1(15Z)/18:3(6Z,9Z,12Z)/22:5(4Z,7Z,10Z,13Z,16Z)); TG(24:1(15Z)/18:3(6Z,9Z,12Z)/18:3(9Z,12Z,15Z)); TG(24:1(15Z)/18:3(6Z,9Z,12Z)/18:4(6Z,9Z,12Z,15Z)); TG(24:1(15Z)/18:3(6Z,9Z,12Z)/20:4(8Z,11Z,14Z,17Z)); TG(24:1(15Z)/18:3(6Z,9Z,12Z)/20:5(5Z,8Z,11Z,14Z,17Z)); TG(24:1(15Z)/18:3(6Z,9Z,12Z)/22:5(7Z,10Z,13Z,16Z,19Z)); TG(24:1(15Z)/18:3(6Z,9Z,12Z)/22:6(4Z,7Z,10Z,13Z,16Z,19Z)); TG(24:1(15Z)/18:3(6Z,9Z,12Z)/O-18:0); TG(24:1(15Z)/20:2n6/24:1(15Z)); TG(24:1(15Z)/20:2n6/18:2(9Z,12Z)); TG(24:1(15Z)/20:2n6/18:3(6Z,9Z,12Z)); TG(24:1(15Z)/20:2n6/20:2n6); TG(24:1(15Z)/20:2n6/20:3n6); TG(24:1(15Z)/20:2n6/20:4(5Z,8Z,11Z,14Z)); TG(24:1(15Z)/20:2n6/22:2(13Z,16Z)); TG(24:1(15Z)/20:2n6/22:4(7Z,10Z,13Z,16Z)); TG(24:1(15Z)/20:2n6/22:5(4Z,7Z,10Z,13Z,16Z)); TG(24:1(15Z)/20:2n6/18:3(9Z,12Z,15Z)); TG(24:1(15Z)/20:2n6/18:4(6Z,9Z,12Z,15Z)); TG(24:1(15Z)/20:2n6/20:4(8Z,11Z,14Z,17Z)); TG(24:1(15Z)/20:2n6/20:5(5Z,8Z,11Z,14Z,17Z)); TG(24:1(15Z)/20:2n6/22:5(7Z,10Z,13Z,16Z,19Z)); TG(24:1(15Z)/20:2n6/22:6(4Z,7Z,10Z,13Z,16Z,19Z)); TG(24:1(15Z)/20:2n6/O-18:0); TG(24:1(15Z)/20:3n6/24:1(15Z)); TG(24:1(15Z)/20:3n6/18:2(9Z,12Z)); TG(24:1(15Z)/20:3n6/18:3(6Z,9Z,12Z)); TG(24:1(15Z)/20:3n6/20:2n6); TG(24:1(15Z)/20:3n6/20:3n6); TG(24:1(15Z)/20:3n6/20:4(5Z,8Z,11Z,14Z)); TG(24:1(15Z)/20:3n6/22:2(13Z,16Z)); TG(24:1(15Z)/20:3n6/22:4(7Z,10Z,13Z,16Z)); TG(24:1(15Z)/20:3n6/22:5(4Z,7Z,10Z,13Z,16Z)); TG(24:1(15Z)/20:3n6/18:3(9Z,12Z,15Z)); TG(24:1(15Z)/20:3n6/18:4(6Z,9Z,12Z,15Z)); TG(24:1(15Z)/20:3n6/20:4(8Z,11Z,14Z,17Z)); TG(24:1(15Z)/20:3n6/20:5(5Z,8Z,11Z,14Z,17Z)); TG(24:1(15Z)/20:3n6/22:5(7Z,10Z,13Z,16Z,19Z)); TG(24:1(15Z)/20:3n6/22:6(4Z,7Z,10Z,13Z,16Z,19Z)); TG(24:1(15Z)/20:3n6/O-18:0); TG(24:1(15Z)/20:4(5Z,8Z,11Z,14Z)/24:1(15Z)); TG(24:1(15Z)/20:4(5Z,8Z,11Z,14Z)/18:2(9Z,12Z)); TG(24:1(15Z)/20:4(5Z,8Z,11Z,14Z)/18:3(6Z,9Z,12Z)); TG(24:1(15Z)/20:4(5Z,8Z,11Z,14Z)/20:2n6); TG(24:1(15Z)/20:4(5Z,8Z,11Z,14Z)/20:3n6); TG(24:1(15Z)/20:4(5Z,8Z,11Z,14Z)/20:4(5Z,8Z,11Z,14Z)); TG(24:1(15Z)/20:4(5Z,8Z,11Z,14Z)/22:2(13Z,16Z)); TG(24:1(15Z)/20:4(5Z,8Z,11Z,14Z)/22:4(7Z,10Z,13Z,16Z)); TG(24:1(15Z)/20:4(5Z,8Z,11Z,14Z)/22:5(4Z,7Z,10Z,13Z,16Z)); TG(24:1(15Z)/20:4(5Z,8Z,11Z,14Z)/18:3(9Z,12Z,15Z)); TG(24:1(15Z)/20:4(5Z,8Z,11Z,14Z)/18:4(6Z,9Z,12Z,15Z)); TG(24:1(15Z)/20:4(5Z,8Z,11Z,14Z)/20:4(8Z,11Z,14Z,17Z)); TG(24:1(15Z)/20:4(5Z,8Z,11Z,14Z)/20:5(5Z,8Z,11Z,14Z,17Z)); TG(24:1(15Z)/20:4(5Z,8Z,11Z,14Z)/22:5(7Z,10Z,13Z,16Z,19Z)); TG(24:1(15Z)/20:4(5Z,8Z,11Z,14Z)/22:6(4Z,7Z,10Z,13Z,16Z,19Z)); TG(24:1(15Z)/20:4(5Z,8Z,11Z,14Z)/O-18:0); TG(24:1(15Z)/22:2(13Z,16Z)/24:1(15Z)); TG(24:1(15Z)/22:2(13Z,16Z)/18:2(9Z,12Z)); TG(24:1(15Z)/22:2(13Z,16Z)/18:3(6Z,9Z,12Z)); TG(24:1(15Z)/22:2(13Z,16Z)/20:2n6); TG(24:1(15Z)/22:2(13Z,16Z)/20:3n6); TG(24:1(15Z)/22:2(13Z,16Z)/20:4(5Z,8Z,11Z,14Z)); TG(24:1(15Z)/22:2(13Z,16Z)/22:2(13Z,16Z)); TG(24:1(15Z)/22:2(13Z,16Z)/22:4(7Z,10Z,13Z,16Z)); TG(24:1(15Z)/22:2(13Z,16Z)/22:5(4Z,7Z,10Z,13Z,16Z)); TG(24:1(15Z)/22:2(13Z,16Z)/18:3(9Z,12Z,15Z)); TG(24:1(15Z)/22:2(13Z,16Z)/18:4(6Z,9Z,12Z,15Z)); TG(24:1(15Z)/22:2(13Z,16Z)/20:4(8Z,11Z,14Z,17Z)); TG(24:1(15Z)/22:2(13Z,16Z)/20:5(5Z,8Z,11Z,14Z,17Z)); TG(24:1(15Z)/22:2(13Z,16Z)/22:5(7Z,10Z,13Z,16Z,19Z)); TG(24:1(15Z)/22:2(13Z,16Z)/22:6(4Z,7Z,10Z,13Z,16Z,19Z)); TG(24:1(15Z)/22:2(13Z,16Z)/O-18:0); TG(24:1(15Z)/22:4(7Z,10Z,13Z,16Z)/24:1(15Z)); TG(24:1(15Z)/22:4(7Z,10Z,13Z,16Z)/18:2(9Z,12Z)); TG(24:1(15Z)/22:4(7Z,10Z,13Z,16Z)/18:3(6Z,9Z,12Z)); TG(24:1(15Z)/22:4(7Z,10Z,13Z,16Z)/20:2n6); TG(24:1(15Z)/22:4(7Z,10Z,13Z,16Z)/20:3n6); TG(24:1(15Z)/22:4(7Z,10Z,13Z,16Z)/20:4(5Z,8Z,11Z,14Z)); TG(24:1(15Z)/22:4(7Z,10Z,13Z,16Z)/22:2(13Z,16Z)); TG(24:1(15Z)/22:4(7Z,10Z,13Z,16Z)/22:4(7Z,10Z,13Z,16Z)); TG(24:1(15Z)/22:4(7Z,10Z,13Z,16Z)/22:5(4Z,7Z,10Z,13Z,16Z)); TG(24:1(15Z)/22:4(7Z,10Z,13Z,16Z)/18:3(9Z,12Z,15Z)); TG(24:1(15Z)/22:4(7Z,10Z,13Z,16Z)/18:4(6Z,9Z,12Z,15Z)); TG(24:1(15Z)/22:4(7Z,10Z,13Z,16Z)/20:4(8Z,11Z,14Z,17Z)); TG(24:1(15Z)/22:4(7Z,10Z,13Z,16Z)/20:5(5Z,8Z,11Z,14Z,17Z)); TG(24:1(15Z)/22:4(7Z,10Z,13Z,16Z)/22:5(7Z,10Z,13Z,16Z,19Z)); TG(24:1(15Z)/22:4(7Z,10Z,13Z,16Z)/22:6(4Z,7Z,10Z,13Z,16Z,19Z)); TG(24:1(15Z)/22:4(7Z,10Z,13Z,16Z)/O-18:0); TG(24:1(15Z)/22:5(4Z,7Z,10Z,13Z,16Z)/24:1(15Z)); TG(24:1(15Z)/22:5(4Z,7Z,10Z,13Z,16Z)/18:2(9Z,12Z)); TG(24:1(15Z)/22:5(4Z,7Z,10Z,13Z,16Z)/18:3(6Z,9Z,12Z)); TG(24:1(15Z)/22:5(4Z,7Z,10Z,13Z,16Z)/20:2n6); TG(24:1(15Z)/22:5(4Z,7Z,10Z,13Z,16Z)/20:3n6); TG(24:1(15Z)/22:5(4Z,7Z,10Z,13Z,16Z)/20:4(5Z,8Z,11Z,14Z)); TG(24:1(15Z)/22:5(4Z,7Z,10Z,13Z,16Z)/22:2(13Z,16Z)); TG(24:1(15Z)/22:5(4Z,7Z,10Z,13Z,16Z)/22:4(7Z,10Z,13Z,16Z)); TG(24:1(15Z)/22:5(4Z,7Z,10Z,13Z,16Z)/22:5(4Z,7Z,10Z,13Z,16Z)); TG(24:1(15Z)/22:5(4Z,7Z,10Z,13Z,16Z)/18:3(9Z,12Z,15Z)); TG(24:1(15Z)/22:5(4Z,7Z,10Z,13Z,16Z)/18:4(6Z,9Z,12Z,15Z)); TG(24:1(15Z)/22:5(4Z,7Z,10Z,13Z,16Z)/20:4(8Z,11Z,14Z,17Z)); TG(24:1(15Z)/22:5(4Z,7Z,10Z,13Z,16Z)/20:5(5Z,8Z,11Z,14Z,17Z)); TG(24:1(15Z)/22:5(4Z,7Z,10Z,13Z,16Z)/22:5(7Z,10Z,13Z,16Z,19Z)); TG(24:1(15Z)/22:5(4Z,7Z,10Z,13Z,16Z)/22:6(4Z,7Z,10Z,13Z,16Z,19Z)); TG(24:1(15Z)/22:5(4Z,7Z,10Z,13Z,16Z)/O-18:0); TG(24:1(15Z)/18:3(9Z,12Z,15Z)/24:1(15Z)); TG(24:1(15Z)/18:3(9Z,12Z,15Z)/18:2(9Z,12Z)); TG(24:1(15Z)/18:3(9Z,12Z,15Z)/18:3(6Z,9Z,12Z)); TG(24:1(15Z)/18:3(9Z,12Z,15Z)/20:2n6); TG(24:1(15Z)/18:3(9Z,12Z,15Z)/20:3n6); TG(24:1(15Z)/18:3(9Z,12Z,15Z)/20:4(5Z,8Z,11Z,14Z)); TG(24:1(15Z)/18:3(9Z,12Z,15Z)/22:2(13Z,16Z)); TG(24:1(15Z)/18:3(9Z,12Z,15Z)/22:4(7Z,10Z,13Z,16Z)); TG(24:1(15Z)/18:3(9Z,12Z,15Z)/22:5(4Z,7Z,10Z,13Z,16Z)); TG(24:1(15Z)/18:3(9Z,12Z,15Z)/18:3(9Z,12Z,15Z)); TG(24:1(15Z)/18:3(9Z,12Z,15Z)/18:4(6Z,9Z,12Z,15Z)); TG(24:1(15Z)/18:3(9Z,12Z,15Z)/20:4(8Z,11Z,14Z,17Z)); TG(24:1(15Z)/18:3(9Z,12Z,15Z)/20:5(5Z,8Z,11Z,14Z,17Z)); TG(24:1(15Z)/18:3(9Z,12Z,15Z)/22:5(7Z,10Z,13Z,16Z,19Z)); TG(24:1(15Z)/18:3(9Z,12Z,15Z)/22:6(4Z,7Z,10Z,13Z,16Z,19Z)); TG(24:1(15Z)/18:3(9Z,12Z,15Z)/O-18:0); TG(24:1(15Z)/18:4(6Z,9Z,12Z,15Z)/24:1(15Z)); TG(24:1(15Z)/18:4(6Z,9Z,12Z,15Z)/18:2(9Z,12Z)); TG(24:1(15Z)/18:4(6Z,9Z,12Z,15Z)/18:3(6Z,9Z,12Z)); TG(24:1(15Z)/18:4(6Z,9Z,12Z,15Z)/20:2n6); TG(24:1(15Z)/18:4(6Z,9Z,12Z,15Z)/20:3n6); TG(24:1(15Z)/18:4(6Z,9Z,12Z,15Z)/20:4(5Z,8Z,11Z,14Z)); TG(24:1(15Z)/18:4(6Z,9Z,12Z,15Z)/22:2(13Z,16Z)); TG(24:1(15Z)/18:4(6Z,9Z,12Z,15Z)/22:4(7Z,10Z,13Z,16Z)); TG(24:1(15Z)/18:4(6Z,9Z,12Z,15Z)/22:5(4Z,7Z,10Z,13Z,16Z)); TG(24:1(15Z)/18:4(6Z,9Z,12Z,15Z)/18:3(9Z,12Z,15Z)); TG(24:1(15Z)/18:4(6Z,9Z,12Z,15Z)/18:4(6Z,9Z,12Z,15Z)); TG(24:1(15Z)/18:4(6Z,9Z,12Z,15Z)/20:4(8Z,11Z,14Z,17Z)); TG(24:1(15Z)/18:4(6Z,9Z,12Z,15Z)/20:5(5Z,8Z,11Z,14Z,17Z)); TG(24:1(15Z)/18:4(6Z,9Z,12Z,15Z)/22:5(7Z,10Z,13Z,16Z,19Z)); TG(24:1(15Z)/18:4(6Z,9Z,12Z,15Z)/22:6(4Z,7Z,10Z,13Z,16Z,19Z)); TG(24:1(15Z)/18:4(6Z,9Z,12Z,15Z)/O-18:0); TG(24:1(15Z)/20:4(8Z,11Z,14Z,17Z)/24:1(15Z)); TG(24:1(15Z)/20:4(8Z,11Z,14Z,17Z)/18:2(9Z,12Z)); TG(24:1(15Z)/20:4(8Z,11Z,14Z,17Z)/18:3(6Z,9Z,12Z)); TG(24:1(15Z)/20:4(8Z,11Z,14Z,17Z)/20:2n6); TG(24:1(15Z)/20:4(8Z,11Z,14Z,17Z)/20:3n6); TG(24:1(15Z)/20:4(8Z,11Z,14Z,17Z)/20:4(5Z,8Z,11Z,14Z)); TG(24:1(15Z)/20:4(8Z,11Z,14Z,17Z)/22:2(13Z,16Z)); TG(24:1(15Z)/20:4(8Z,11Z,14Z,17Z)/22:4(7Z,10Z,13Z,16Z)); TG(24:1(15Z)/20:4(8Z,11Z,14Z,17Z)/22:5(4Z,7Z,10Z,13Z,16Z)); TG(24:1(15Z)/20:4(8Z,11Z,14Z,17Z)/18:3(9Z,12Z,15Z)); TG(24:1(15Z)/20:4(8Z,11Z,14Z,17Z)/18:4(6Z,9Z,12Z,15Z)); TG(24:1(15Z)/20:4(8Z,11Z,14Z,17Z)/20:4(8Z,11Z,14Z,17Z)); TG(24:1(15Z)/20:4(8Z,11Z,14Z,17Z)/20:5(5Z,8Z,11Z,14Z,17Z)); TG(24:1(15Z)/20:4(8Z,11Z,14Z,17Z)/22:5(7Z,10Z,13Z,16Z,19Z)); TG(24:1(15Z)/20:4(8Z,11Z,14Z,17Z)/22:6(4Z,7Z,10Z,13Z,16Z,19Z)); TG(24:1(15Z)/20:4(8Z,11Z,14Z,17Z)/O-18:0); TG(24:1(15Z)/20:5(5Z,8Z,11Z,14Z,17Z)/24:1(15Z)); TG(24:1(15Z)/20:5(5Z,8Z,11Z,14Z,17Z)/18:2(9Z,12Z)); TG(24:1(15Z)/20:5(5Z,8Z,11Z,14Z,17Z)/18:3(6Z,9Z,12Z)); TG(24:1(15Z)/20:5(5Z,8Z,11Z,14Z,17Z)/20:2n6); TG(24:1(15Z)/20:5(5Z,8Z,11Z,14Z,17Z)/20:3n6); TG(24:1(15Z)/20:5(5Z,8Z,11Z,14Z,17Z)/20:4(5Z,8Z,11Z,14Z)); TG(24:1(15Z)/20:5(5Z,8Z,11Z,14Z,17Z)/22:2(13Z,16Z)); TG(24:1(15Z)/20:5(5Z,8Z,11Z,14Z,17Z)/22:4(7Z,10Z,13Z,16Z)); TG(24:1(15Z)/20:5(5Z,8Z,11Z,14Z,17Z)/22:5(4Z,7Z,10Z,13Z,16Z)); TG(24:1(15Z)/20:5(5Z,8Z,11Z,14Z,17Z)/18:3(9Z,12Z,15Z)); TG(24:1(15Z)/20:5(5Z,8Z,11Z,14Z,17Z)/18:4(6Z,9Z,12Z,15Z)); TG(24:1(15Z)/20:5(5Z,8Z,11Z,14Z,17Z)/20:4(8Z,11Z,14Z,17Z)); TG(24:1(15Z)/20:5(5Z,8Z,11Z,14Z,17Z)/20:5(5Z,8Z,11Z,14Z,17Z)); TG(24:1(15Z)/20:5(5Z,8Z,11Z,14Z,17Z)/22:5(7Z,10Z,13Z,16Z,19Z)); TG(24:1(15Z)/20:5(5Z,8Z,11Z,14Z,17Z)/22:6(4Z,7Z,10Z,13Z,16Z,19Z)); TG(24:1(15Z)/20:5(5Z,8Z,11Z,14Z,17Z)/O-18:0); TG(24:1(15Z)/22:5(7Z,10Z,13Z,16Z,19Z)/24:1(15Z)); TG(24:1(15Z)/22:5(7Z,10Z,13Z,16Z,19Z)/18:2(9Z,12Z)); TG(24:1(15Z)/22:5(7Z,10Z,13Z,16Z,19Z)/18:3(6Z,9Z,12Z)); TG(24:1(15Z)/22:5(7Z,10Z,13Z,16Z,19Z)/20:2n6); TG(24:1(15Z)/22:5(7Z,10Z,13Z,16Z,19Z)/20:3n6); TG(24:1(15Z)/22:5(7Z,10Z,13Z,16Z,19Z)/20:4(5Z,8Z,11Z,14Z)); TG(24:1(15Z)/22:5(7Z,10Z,13Z,16Z,19Z)/22:2(13Z,16Z)); TG(24:1(15Z)/22:5(7Z,10Z,13Z,16Z,19Z)/22:4(7Z,10Z,13Z,16Z)); TG(24:1(15Z)/22:5(7Z,10Z,13Z,16Z,19Z)/22:5(4Z,7Z,10Z,13Z,16Z)); TG(24:1(15Z)/22:5(7Z,10Z,13Z,16Z,19Z)/18:3(9Z,12Z,15Z)); TG(24:1(15Z)/22:5(7Z,10Z,13Z,16Z,19Z)/18:4(6Z,9Z,12Z,15Z)); TG(24:1(15Z)/22:5(7Z,10Z,13Z,16Z,19Z)/20:4(8Z,11Z,14Z,17Z)); TG(24:1(15Z)/22:5(7Z,10Z,13Z,16Z,19Z)/20:5(5Z,8Z,11Z,14Z,17Z)); TG(24:1(15Z)/22:5(7Z,10Z,13Z,16Z,19Z)/22:5(7Z,10Z,13Z,16Z,19Z)); TG(24:1(15Z)/22:5(7Z,10Z,13Z,16Z,19Z)/22:6(4Z,7Z,10Z,13Z,16Z,19Z)); TG(24:1(15Z)/22:5(7Z,10Z,13Z,16Z,19Z)/O-18:0); TG(24:1(15Z)/22:6(4Z,7Z,10Z,13Z,16Z,19Z)/24:1(15Z)); TG(24:1(15Z)/22:6(4Z,7Z,10Z,13Z,16Z,19Z)/18:2(9Z,12Z)); TG(24:1(15Z)/22:6(4Z,7Z,10Z,13Z,16Z,19Z)/18:3(6Z,9Z,12Z)); TG(24:1(15Z)/22:6(4Z,7Z,10Z,13Z,16Z,19Z)/20:2n6); TG(24:1(15Z)/22:6(4Z,7Z,10Z,13Z,16Z,19Z)/20:3n6); TG(24:1(15Z)/22:6(4Z,7Z,10Z,13Z,16Z,19Z)/20:4(5Z,8Z,11Z,14Z)); TG(24:1(15Z)/22:6(4Z,7Z,10Z,13Z,16Z,19Z)/22:2(13Z,16Z)); TG(24:1(15Z)/22:6(4Z,7Z,10Z,13Z,16Z,19Z)/22:4(7Z,10Z,13Z,16Z)); TG(24:1(15Z)/22:6(4Z,7Z,10Z,13Z,16Z,19Z)/22:5(4Z,7Z,10Z,13Z,16Z)); TG(24:1(15Z)/22:6(4Z,7Z,10Z,13Z,16Z,19Z)/18:3(9Z,12Z,15Z)); TG(24:1(15Z)/22:6(4Z,7Z,10Z,13Z,16Z,19Z)/18:4(6Z,9Z,12Z,15Z)); TG(24:1(15Z)/22:6(4Z,7Z,10Z,13Z,16Z,19Z)/20:4(8Z,11Z,14Z,17Z)); TG(24:1(15Z)/22:6(4Z,7Z,10Z,13Z,16Z,19Z)/20:5(5Z,8Z,11Z,14Z,17Z)); TG(24:1(15Z)/22:6(4Z,7Z,10Z,13Z,16Z,19Z)/22:5(7Z,10Z,13Z,16Z,19Z)); TG(24:1(15Z)/22:6(4Z,7Z,10Z,13Z,16Z,19Z)/22:6(4Z,7Z,10Z,13Z,16Z,19Z)); TG(24:1(15Z)/22:6(4Z,7Z,10Z,13Z,16Z,19Z)/O-18:0); TG(24:1(15Z)/O-18:0/24:1(15Z)); TG(24:1(15Z)/O-18:0/18:2(9Z,12Z)); TG(24:1(15Z)/O-18:0/18:3(6Z,9Z,12Z)); TG(24:1(15Z)/O-18:0/20:2n6); TG(24:1(15Z)/O-18:0/20:3n6); TG(24:1(15Z)/O-18:0/20:4(5Z,8Z,11Z,14Z)); TG(24:1(15Z)/O-18:0/22:2(13Z,16Z)); TG(24:1(15Z)/O-18:0/22:4(7Z,10Z,13Z,16Z)); TG(24:1(15Z)/O-18:0/22:5(4Z,7Z,10Z,13Z,16Z)); TG(24:1(15Z)/O-18:0/18:3(9Z,12Z,15Z)); TG(24:1(15Z)/O-18:0/18:4(6Z,9Z,12Z,15Z)); TG(24:1(15Z)/O-18:0/20:4(8Z,11Z,14Z,17Z)); TG(24:1(15Z)/O-18:0/20:5(5Z,8Z,11Z,14Z,17Z)); TG(24:1(15Z)/O-18:0/22:5(7Z,10Z,13Z,16Z,19Z)); TG(24:1(15Z)/O-18:0/22:6(4Z,7Z,10Z,13Z,16Z,19Z)); TG(18:2(9Z,12Z)/14:0/18:3(6Z,9Z,12Z)); TG(18:2(9Z,12Z)/14:0/20:2n6); TG(18:2(9Z,12Z)/14:0/20:3n6); TG(18:2(9Z,12Z)/14:0/22:2(13Z,16Z)); TG(18:2(9Z,12Z)/14:0/22:4(7Z,10Z,13Z,16Z)); TG(18:2(9Z,12Z)/14:0/22:5(4Z,7Z,10Z,13Z,16Z)); TG(18:2(9Z,12Z)/14:0/18:4(6Z,9Z,12Z,15Z)); TG(18:2(9Z,12Z)/14:0/20:4(8Z,11Z,14Z,17Z)); TG(18:2(9Z,12Z)/14:0/20:5(5Z,8Z,11Z,14Z,17Z)); TG(18:2(9Z,12Z)/14:0/22:5(7Z,10Z,13Z,16Z,19Z)); TG(18:2(9Z,12Z)/14:0/22:6(4Z,7Z,10Z,13Z,16Z,19Z)); TG(18:2(9Z,12Z)/14:0/O-18:0); TG(18:2(9Z,12Z)/15:0/18:2(9Z,12Z)); TG(18:2(9Z,12Z)/15:0/18:3(6Z,9Z,12Z)); TG(18:2(9Z,12Z)/15:0/20:2n6); TG(18:2(9Z,12Z)/15:0/20:3n6); TG(18:2(9Z,12Z)/15:0/20:4(5Z,8Z,11Z,14Z)); TG(18:2(9Z,12Z)/15:0/22:2(13Z,16Z)); TG(18:2(9Z,12Z)/15:0/22:4(7Z,10Z,13Z,16Z)); TG(18:2(9Z,12Z)/15:0/22:5(4Z,7Z,10Z,13Z,16Z)); TG(18:2(9Z,12Z)/15:0/18:3(9Z,12Z,15Z)); TG(18:2(9Z,12Z)/15:0/18:4(6Z,9Z,12Z,15Z)); TG(18:2(9Z,12Z)/15:0/20:4(8Z,11Z,14Z,17Z)); TG(18:2(9Z,12Z)/15:0/20:5(5Z,8Z,11Z,14Z,17Z)); TG(18:2(9Z,12Z)/15:0/22:5(7Z,10Z,13Z,16Z,19Z)); TG(18:2(9Z,12Z)/15:0/22:6(4Z,7Z,10Z,13Z,16Z,19Z)); TG(18:2(9Z,12Z)/15:0/O-18:0); TG(18:2(9Z,12Z)/16:0/18:2(9Z,12Z)); TG(18:2(9Z,12Z)/16:0/18:3(6Z,9Z,12Z)); TG(18:2(9Z,12Z)/16:0/20:3n6); TG(18:2(9Z,12Z)/16:0/20:4(5Z,8Z,11Z,14Z)); TG(18:2(9Z,12Z)/16:0/22:2(13Z,16Z)); TG(18:2(9Z,12Z)/16:0/22:4(7Z,10Z,13Z,16Z)); TG(18:2(9Z,12Z)/16:0/22:5(4Z,7Z,10Z,13Z,16Z)); TG(18:2(9Z,12Z)/16:0/18:4(6Z,9Z,12Z,15Z)); TG(18:2(9Z,12Z)/16:0/20:4(8Z,11Z,14Z,17Z)); TG(18:2(9Z,12Z)/16:0/O-18:0); TG(18:2(9Z,12Z)/18:0/18:2(9Z,12Z)); TG(18:2(9Z,12Z)/18:0/18:3(6Z,9Z,12Z)); TG(18:2(9Z,12Z)/18:0/20:2n6); TG(18:2(9Z,12Z)/18:0/20:3n6); TG(18:2(9Z,12Z)/18:0/20:4(5Z,8Z,11Z,14Z)); TG(18:2(9Z,12Z)/18:0/22:2(13Z,16Z)); TG(18:2(9Z,12Z)/18:0/22:4(7Z,10Z,13Z,16Z)); TG(18:2(9Z,12Z)/18:0/22:5(4Z,7Z,10Z,13Z,16Z)); TG(18:2(9Z,12Z)/18:0/18:4(6Z,9Z,12Z,15Z)); TG(18:2(9Z,12Z)/18:0/20:4(8Z,11Z,14Z,17Z)); TG(18:2(9Z,12Z)/18:0/20:5(5Z,8Z,11Z,14Z,17Z)); TG(18:2(9Z,12Z)/18:0/22:5(7Z,10Z,13Z,16Z,19Z)); TG(18:2(9Z,12Z)/18:0/O-18:0); TG(18:2(9Z,12Z)/20:0/18:2(9Z,12Z)); TG(18:2(9Z,12Z)/20:0/18:3(6Z,9Z,12Z)); TG(18:2(9Z,12Z)/20:0/20:2n6); TG(18:2(9Z,12Z)/20:0/20:3n6); TG(18:2(9Z,12Z)/20:0/22:2(13Z,16Z)); TG(18:2(9Z,12Z)/20:0/22:4(7Z,10Z,13Z,16Z)); TG(18:2(9Z,12Z)/20:0/22:5(4Z,7Z,10Z,13Z,16Z)); TG(18:2(9Z,12Z)/20:0/18:3(9Z,12Z,15Z)); TG(18:2(9Z,12Z)/20:0/18:4(6Z,9Z,12Z,15Z)); TG(18:2(9Z,12Z)/20:0/20:4(8Z,11Z,14Z,17Z)); TG(18:2(9Z,12Z)/20:0/20:5(5Z,8Z,11Z,14Z,17Z)); TG(18:2(9Z,12Z)/20:0/22:5(7Z,10Z,13Z,16Z,19Z)); TG(18:2(9Z,12Z)/20:0/22:6(4Z,7Z,10Z,13Z,16Z,19Z)); TG(18:2(9Z,12Z)/20:0/O-18:0); TG(18:2(9Z,12Z)/22:0/18:2(9Z,12Z)); TG(18:2(9Z,12Z)/22:0/18:3(6Z,9Z,12Z)); TG(18:2(9Z,12Z)/22:0/20:2n6); TG(18:2(9Z,12Z)/22:0/20:3n6); TG(18:2(9Z,12Z)/22:0/20:4(5Z,8Z,11Z,14Z)); TG(18:2(9Z,12Z)/22:0/22:2(13Z,16Z)); TG(18:2(9Z,12Z)/22:0/22:4(7Z,10Z,13Z,16Z)); TG(18:2(9Z,12Z)/22:0/22:5(4Z,7Z,10Z,13Z,16Z)); TG(18:2(9Z,12Z)/22:0/18:3(9Z,12Z,15Z)); TG(18:2(9Z,12Z)/22:0/18:4(6Z,9Z,12Z,15Z)); TG(18:2(9Z,12Z)/22:0/20:4(8Z,11Z,14Z,17Z)); TG(18:2(9Z,12Z)/22:0/20:5(5Z,8Z,11Z,14Z,17Z)); TG(18:2(9Z,12Z)/22:0/22:5(7Z,10Z,13Z,16Z,19Z)); TG(18:2(9Z,12Z)/22:0/22:6(4Z,7Z,10Z,13Z,16Z,19Z)); TG(18:2(9Z,12Z)/22:0/O-18:0); TG(18:2(9Z,12Z)/24:0/18:2(9Z,12Z)); TG(18:2(9Z,12Z)/24:0/18:3(6Z,9Z,12Z)); TG(18:2(9Z,12Z)/24:0/20:2n6); TG(18:2(9Z,12Z)/24:0/20:3n6); TG(18:2(9Z,12Z)/24:0/20:4(5Z,8Z,11Z,14Z)); TG(18:2(9Z,12Z)/24:0/22:2(13Z,16Z)); TG(18:2(9Z,12Z)/24:0/22:4(7Z,10Z,13Z,16Z)); TG(18:2(9Z,12Z)/24:0/22:5(4Z,7Z,10Z,13Z,16Z)); TG(18:2(9Z,12Z)/24:0/18:3(9Z,12Z,15Z)); TG(18:2(9Z,12Z)/24:0/18:4(6Z,9Z,12Z,15Z)); TG(18:2(9Z,12Z)/24:0/20:4(8Z,11Z,14Z,17Z)); TG(18:2(9Z,12Z)/24:0/20:5(5Z,8Z,11Z,14Z,17Z)); TG(18:2(9Z,12Z)/24:0/22:5(7Z,10Z,13Z,16Z,19Z)); TG(18:2(9Z,12Z)/24:0/22:6(4Z,7Z,10Z,13Z,16Z,19Z)); TG(18:2(9Z,12Z)/24:0/O-18:0); TG(18:2(9Z,12Z)/14:1(9Z)/18:2(9Z,12Z)); TG(18:2(9Z,12Z)/14:1(9Z)/18:3(6Z,9Z,12Z)); TG(18:2(9Z,12Z)/14:1(9Z)/20:2n6); TG(18:2(9Z,12Z)/14:1(9Z)/20:3n6); TG(18:2(9Z,12Z)/14:1(9Z)/20:4(5Z,8Z,11Z,14Z)); TG(18:2(9Z,12Z)/14:1(9Z)/22:2(13Z,16Z)); TG(18:2(9Z,12Z)/14:1(9Z)/22:4(7Z,10Z,13Z,16Z)); TG(18:2(9Z,12Z)/14:1(9Z)/22:5(4Z,7Z,10Z,13Z,16Z)); TG(18:2(9Z,12Z)/14:1(9Z)/18:3(9Z,12Z,15Z)); TG(18:2(9Z,12Z)/14:1(9Z)/18:4(6Z,9Z,12Z,15Z)); TG(18:2(9Z,12Z)/14:1(9Z)/20:4(8Z,11Z,14Z,17Z)); TG(18:2(9Z,12Z)/14:1(9Z)/20:5(5Z,8Z,11Z,14Z,17Z)); TG(18:2(9Z,12Z)/14:1(9Z)/22:5(7Z,10Z,13Z,16Z,19Z)); TG(18:2(9Z,12Z)/14:1(9Z)/22:6(4Z,7Z,10Z,13Z,16Z,19Z)); TG(18:2(9Z,12Z)/14:1(9Z)/O-18:0); TG(18:2(9Z,12Z)/16:1(9Z)/18:2(9Z,12Z)); TG(18:2(9Z,12Z)/16:1(9Z)/18:3(6Z,9Z,12Z)); TG(18:2(9Z,12Z)/16:1(9Z)/20:2n6); TG(18:2(9Z,12Z)/16:1(9Z)/20:3n6); TG(18:2(9Z,12Z)/16:1(9Z)/20:4(5Z,8Z,11Z,14Z)); TG(18:2(9Z,12Z)/16:1(9Z)/22:2(13Z,16Z)); TG(18:2(9Z,12Z)/16:1(9Z)/22:4(7Z,10Z,13Z,16Z)); TG(18:2(9Z,12Z)/16:1(9Z)/22:5(4Z,7Z,10Z,13Z,16Z)); TG(18:2(9Z,12Z)/16:1(9Z)/18:3(9Z,12Z,15Z)); TG(18:2(9Z,12Z)/16:1(9Z)/18:4(6Z,9Z,12Z,15Z)); TG(18:2(9Z,12Z)/16:1(9Z)/20:4(8Z,11Z,14Z,17Z)); TG(18:2(9Z,12Z)/16:1(9Z)/20:5(5Z,8Z,11Z,14Z,17Z)); TG(18:2(9Z,12Z)/16:1(9Z)/22:5(7Z,10Z,13Z,16Z,19Z)); TG(18:2(9Z,12Z)/16:1(9Z)/22:6(4Z,7Z,10Z,13Z,16Z,19Z)); TG(18:2(9Z,12Z)/16:1(9Z)/O-18:0); TG(18:2(9Z,12Z)/18:1(11Z)/18:3(6Z,9Z,12Z)); TG(18:2(9Z,12Z)/18:1(11Z)/20:2n6); TG(18:2(9Z,12Z)/18:1(11Z)/20:3n6); TG(18:2(9Z,12Z)/18:1(11Z)/22:2(13Z,16Z)); TG(18:2(9Z,12Z)/18:1(11Z)/22:4(7Z,10Z,13Z,16Z)); TG(18:2(9Z,12Z)/18:1(11Z)/22:5(4Z,7Z,10Z,13Z,16Z)); TG(18:2(9Z,12Z)/18:1(11Z)/18:3(9Z,12Z,15Z)); TG(18:2(9Z,12Z)/18:1(11Z)/18:4(6Z,9Z,12Z,15Z)); TG(18:2(9Z,12Z)/18:1(11Z)/20:4(8Z,11Z,14Z,17Z)); TG(18:2(9Z,12Z)/18:1(11Z)/20:5(5Z,8Z,11Z,14Z,17Z)); TG(18:2(9Z,12Z)/18:1(11Z)/22:5(7Z,10Z,13Z,16Z,19Z)); TG(18:2(9Z,12Z)/18:1(11Z)/22:6(4Z,7Z,10Z,13Z,16Z,19Z)); TG(18:2(9Z,12Z)/18:1(11Z)/O-18:0); TG(18:2(9Z,12Z)/18:1(9Z)/18:2(9Z,12Z)); TG(18:2(9Z,12Z)/18:1(9Z)/20:4(5Z,8Z,11Z,14Z)); TG(18:2(9Z,12Z)/18:1(9Z)/22:2(13Z,16Z)); TG(18:2(9Z,12Z)/18:1(9Z)/22:5(4Z,7Z,10Z,13Z,16Z)); TG(18:2(9Z,12Z)/18:1(9Z)/18:4(6Z,9Z,12Z,15Z)); TG(18:2(9Z,12Z)/18:1(9Z)/20:4(8Z,11Z,14Z,17Z)); TG(18:2(9Z,12Z)/18:1(9Z)/O-18:0); TG(18:2(9Z,12Z)/20:1(11Z)/18:2(9Z,12Z)); TG(18:2(9Z,12Z)/20:1(11Z)/18:3(6Z,9Z,12Z)); TG(18:2(9Z,12Z)/20:1(11Z)/20:2n6); TG(18:2(9Z,12Z)/20:1(11Z)/20:3n6); TG(18:2(9Z,12Z)/20:1(11Z)/22:2(13Z,16Z)); TG(18:2(9Z,12Z)/20:1(11Z)/22:4(7Z,10Z,13Z,16Z)); TG(18:2(9Z,12Z)/20:1(11Z)/22:5(4Z,7Z,10Z,13Z,16Z)); TG(18:2(9Z,12Z)/20:1(11Z)/18:3(9Z,12Z,15Z)); TG(18:2(9Z,12Z)/20:1(11Z)/18:4(6Z,9Z,12Z,15Z)); TG(18:2(9Z,12Z)/20:1(11Z)/20:4(8Z,11Z,14Z,17Z)); TG(18:2(9Z,12Z)/20:1(11Z)/20:5(5Z,8Z,11Z,14Z,17Z)); TG(18:2(9Z,12Z)/20:1(11Z)/22:5(7Z,10Z,13Z,16Z,19Z)); TG(18:2(9Z,12Z)/20:1(11Z)/22:6(4Z,7Z,10Z,13Z,16Z,19Z)); TG(18:2(9Z,12Z)/20:1(11Z)/O-18:0); TG(18:2(9Z,12Z)/20:3(5Z,8Z,11Z)/18:2(9Z,12Z)); TG(18:2(9Z,12Z)/20:3(5Z,8Z,11Z)/18:3(6Z,9Z,12Z)); TG(18:2(9Z,12Z)/20:3(5Z,8Z,11Z)/20:2n6); TG(18:2(9Z,12Z)/20:3(5Z,8Z,11Z)/20:3n6); TG(18:2(9Z,12Z)/20:3(5Z,8Z,11Z)/20:4(5Z,8Z,11Z,14Z)); TG(18:2(9Z,12Z)/20:3(5Z,8Z,11Z)/22:2(13Z,16Z)); TG(18:2(9Z,12Z)/20:3(5Z,8Z,11Z)/22:4(7Z,10Z,13Z,16Z)); TG(18:2(9Z,12Z)/20:3(5Z,8Z,11Z)/22:5(4Z,7Z,10Z,13Z,16Z)); TG(18:2(9Z,12Z)/20:3(5Z,8Z,11Z)/18:3(9Z,12Z,15Z)); TG(18:2(9Z,12Z)/20:3(5Z,8Z,11Z)/18:4(6Z,9Z,12Z,15Z)); TG(18:2(9Z,12Z)/20:3(5Z,8Z,11Z)/20:4(8Z,11Z,14Z,17Z)); TG(18:2(9Z,12Z)/20:3(5Z,8Z,11Z)/20:5(5Z,8Z,11Z,14Z,17Z)); TG(18:2(9Z,12Z)/20:3(5Z,8Z,11Z)/22:5(7Z,10Z,13Z,16Z,19Z)); TG(18:2(9Z,12Z)/20:3(5Z,8Z,11Z)/22:6(4Z,7Z,10Z,13Z,16Z,19Z)); TG(18:2(9Z,12Z)/20:3(5Z,8Z,11Z)/O-18:0); TG(18:2(9Z,12Z)/22:1(13Z)/18:2(9Z,12Z)); TG(18:2(9Z,12Z)/22:1(13Z)/18:3(6Z,9Z,12Z)); TG(18:2(9Z,12Z)/22:1(13Z)/20:2n6); TG(18:2(9Z,12Z)/22:1(13Z)/20:3n6); TG(18:2(9Z,12Z)/22:1(13Z)/20:4(5Z,8Z,11Z,14Z)); TG(18:2(9Z,12Z)/22:1(13Z)/22:2(13Z,16Z)); TG(18:2(9Z,12Z)/22:1(13Z)/22:4(7Z,10Z,13Z,16Z)); TG(18:2(9Z,12Z)/22:1(13Z)/22:5(4Z,7Z,10Z,13Z,16Z)); TG(18:2(9Z,12Z)/22:1(13Z)/18:3(9Z,12Z,15Z)); TG(18:2(9Z,12Z)/22:1(13Z)/18:4(6Z,9Z,12Z,15Z)); TG(18:2(9Z,12Z)/22:1(13Z)/20:4(8Z,11Z,14Z,17Z)); TG(18:2(9Z,12Z)/22:1(13Z)/20:5(5Z,8Z,11Z,14Z,17Z)); TG(18:2(9Z,12Z)/22:1(13Z)/22:5(7Z,10Z,13Z,16Z,19Z)); TG(18:2(9Z,12Z)/22:1(13Z)/22:6(4Z,7Z,10Z,13Z,16Z,19Z)); TG(18:2(9Z,12Z)/22:1(13Z)/O-18:0); TG(18:2(9Z,12Z)/24:1(15Z)/18:2(9Z,12Z)); TG(18:2(9Z,12Z)/24:1(15Z)/18:3(6Z,9Z,12Z)); TG(18:2(9Z,12Z)/24:1(15Z)/20:2n6); TG(18:2(9Z,12Z)/24:1(15Z)/20:3n6); TG(18:2(9Z,12Z)/24:1(15Z)/20:4(5Z,8Z,11Z,14Z)); TG(18:2(9Z,12Z)/24:1(15Z)/22:2(13Z,16Z)); TG(18:2(9Z,12Z)/24:1(15Z)/22:4(7Z,10Z,13Z,16Z)); TG(18:2(9Z,12Z)/24:1(15Z)/22:5(4Z,7Z,10Z,13Z,16Z)); TG(18:2(9Z,12Z)/24:1(15Z)/18:3(9Z,12Z,15Z)); TG(18:2(9Z,12Z)/24:1(15Z)/18:4(6Z,9Z,12Z,15Z)); TG(18:2(9Z,12Z)/24:1(15Z)/20:4(8Z,11Z,14Z,17Z)); TG(18:2(9Z,12Z)/24:1(15Z)/20:5(5Z,8Z,11Z,14Z,17Z)); TG(18:2(9Z,12Z)/24:1(15Z)/22:5(7Z,10Z,13Z,16Z,19Z)); TG(18:2(9Z,12Z)/24:1(15Z)/22:6(4Z,7Z,10Z,13Z,16Z,19Z)); TG(18:2(9Z,12Z)/24:1(15Z)/O-18:0); TG(18:2(9Z,12Z)/18:2(9Z,12Z)/22:2(13Z,16Z)); TG(18:2(9Z,12Z)/18:2(9Z,12Z)/22:5(4Z,7Z,10Z,13Z,16Z)); TG(18:2(9Z,12Z)/18:2(9Z,12Z)/18:4(6Z,9Z,12Z,15Z)); TG(18:2(9Z,12Z)/18:2(9Z,12Z)/20:4(8Z,11Z,14Z,17Z)); TG(18:2(9Z,12Z)/18:2(9Z,12Z)/O-18:0); TG(18:2(9Z,12Z)/18:3(6Z,9Z,12Z)/18:2(9Z,12Z)); TG(18:2(9Z,12Z)/18:3(6Z,9Z,12Z)/18:3(6Z,9Z,12Z)); TG(18:2(9Z,12Z)/18:3(6Z,9Z,12Z)/20:2n6); TG(18:2(9Z,12Z)/18:3(6Z,9Z,12Z)/20:3n6); TG(18:2(9Z,12Z)/18:3(6Z,9Z,12Z)/20:4(5Z,8Z,11Z,14Z)); TG(18:2(9Z,12Z)/18:3(6Z,9Z,12Z)/22:2(13Z,16Z)); TG(18:2(9Z,12Z)/18:3(6Z,9Z,12Z)/22:4(7Z,10Z,13Z,16Z)); TG(18:2(9Z,12Z)/18:3(6Z,9Z,12Z)/22:5(4Z,7Z,10Z,13Z,16Z)); TG(18:2(9Z,12Z)/18:3(6Z,9Z,12Z)/18:3(9Z,12Z,15Z)); TG(18:2(9Z,12Z)/18:3(6Z,9Z,12Z)/18:4(6Z,9Z,12Z,15Z)); TG(18:2(9Z,12Z)/18:3(6Z,9Z,12Z)/20:4(8Z,11Z,14Z,17Z)); TG(18:2(9Z,12Z)/18:3(6Z,9Z,12Z)/20:5(5Z,8Z,11Z,14Z,17Z)); TG(18:2(9Z,12Z)/18:3(6Z,9Z,12Z)/22:5(7Z,10Z,13Z,16Z,19Z)); TG(18:2(9Z,12Z)/18:3(6Z,9Z,12Z)/22:6(4Z,7Z,10Z,13Z,16Z,19Z)); TG(18:2(9Z,12Z)/18:3(6Z,9Z,12Z)/O-18:0); TG(18:2(9Z,12Z)/20:2n6/18:2(9Z,12Z)); TG(18:2(9Z,12Z)/20:2n6/18:3(6Z,9Z,12Z)); TG(18:2(9Z,12Z)/20:2n6/20:2n6); TG(18:2(9Z,12Z)/20:2n6/20:3n6); TG(18:2(9Z,12Z)/20:2n6/20:4(5Z,8Z,11Z,14Z)); TG(18:2(9Z,12Z)/20:2n6/22:2(13Z,16Z)); TG(18:2(9Z,12Z)/20:2n6/22:4(7Z,10Z,13Z,16Z)); TG(18:2(9Z,12Z)/20:2n6/22:5(4Z,7Z,10Z,13Z,16Z)); TG(18:2(9Z,12Z)/20:2n6/18:3(9Z,12Z,15Z)); TG(18:2(9Z,12Z)/20:2n6/18:4(6Z,9Z,12Z,15Z)); TG(18:2(9Z,12Z)/20:2n6/20:4(8Z,11Z,14Z,17Z)); TG(18:2(9Z,12Z)/20:2n6/20:5(5Z,8Z,11Z,14Z,17Z)); TG(18:2(9Z,12Z)/20:2n6/22:5(7Z,10Z,13Z,16Z,19Z)); TG(18:2(9Z,12Z)/20:2n6/22:6(4Z,7Z,10Z,13Z,16Z,19Z)); TG(18:2(9Z,12Z)/20:2n6/O-18:0); TG(18:2(9Z,12Z)/20:3n6/18:2(9Z,12Z)); TG(18:2(9Z,12Z)/20:3n6/18:3(6Z,9Z,12Z)); TG(18:2(9Z,12Z)/20:3n6/20:2n6); TG(18:2(9Z,12Z)/20:3n6/20:3n6); TG(18:2(9Z,12Z)/20:3n6/20:4(5Z,8Z,11Z,14Z)); TG(18:2(9Z,12Z)/20:3n6/22:2(13Z,16Z)); TG(18:2(9Z,12Z)/20:3n6/22:4(7Z,10Z,13Z,16Z)); TG(18:2(9Z,12Z)/20:3n6/22:5(4Z,7Z,10Z,13Z,16Z)); TG(18:2(9Z,12Z)/20:3n6/18:3(9Z,12Z,15Z)); TG(18:2(9Z,12Z)/20:3n6/18:4(6Z,9Z,12Z,15Z)); TG(18:2(9Z,12Z)/20:3n6/20:4(8Z,11Z,14Z,17Z)); TG(18:2(9Z,12Z)/20:3n6/20:5(5Z,8Z,11Z,14Z,17Z)); TG(18:2(9Z,12Z)/20:3n6/22:5(7Z,10Z,13Z,16Z,19Z)); TG(18:2(9Z,12Z)/20:3n6/22:6(4Z,7Z,10Z,13Z,16Z,19Z)); TG(18:2(9Z,12Z)/20:3n6/O-18:0)